Phycisphaera-mikurensis (paromita98/RECONSTRUCTION-OF-GENOME-SCALE-METABOLIC-MODEL): methylglyoxal degradation VI
Organism: Phycisphaera mikurensis
3 reactions and 1 gene.

1. (R)-Lactaldehyde:NAD+ 2-oxidoreductase, EC 1.2.1.47
   H2O + NAD + D-Lactaldehyde => 2 H+ + NADH + D-Lactate  (cytosol)
   Genes: NC_017080_1_3040676_3042103
   KEGG R01735; MetaNetX MNXR101019

2. (R)-Lactate:ferricytochrome-c 2-oxidoreductase, EC 1.1.2.4
   2 Cytochrome c3+ + D-Lactate => Pyruvate + 2 H+ + 2 Cytochrome c2+  (cytosol)

3. (R)-Lactaldehyde:NAD+ oxidoreductase, EC 1.1.1.21, 1.1.1.139
   NAD + D-Lactaldehyde <=> H+ + NADH + 2-Oxopropanal  (cytosol)
   KEGG R02527; MetaNetX MNXR101008